gallate degradation III (anaerobic) in an organism or community that the file does not name
Subsystem of GCA_000156175.1 (dienerlab/2026_strain_course), a genome-scale metabolic model of an organism or community that the file does not name. It holds 3 reactions and 2 genes.

reaction | equation | compartment | EC | gene rule | PMID
rxn00173_c0: acetyl-CoA:phosphate acetyltransferase | Phosphate + Acetyl-CoA ⇌ CoA + Acetylphosphate | cytosol | 2.3.1.8 | GG692710_1_52 | -
rxn00225_c0: ATP:acetate phosphotransferase | ATP + Acetate ⇌ ADP + Acetylphosphate | cytosol | 2.7.2.1 | GG692710_1_51 | -
rxn00985_c0: ATP:propanoate phosphotransferase | ATP + Propionate ⇌ ADP + Propionyl phosphate | cytosol | 2.7.2.15, 2.7.2.1 | GG692710_1_51 | -